Achromobacter xylosoxidans GCA_002083165.2 (cristalzucsd/Achromobacter_xylosoxidans): Nucleotide Salvage Pathway
Organism: Achromobacter xylosoxidans
126 reactions and 59 genes.
The model file names no subsystems; reactions are grouped by the subsystem or pathway that their identifiers have in BiGG, VMH, KEGG or MetaCyc, so a group may be only a fragment of its pathway.

1. Nucleoside diphosphatase  GDP (NDP3), EC 3.6.1.6, 3.6.1.5, 3.6.1.42
   GDP + H2O -> H+ + Phosphate + GMP  (cytoplasm)
   Rhea 22159, 22156; KEGG R00328; MetaNetX MNXR101928

2. 5'-nucleotidase (GMP) (NTD9), EC 3.1.3.5
   GMP + H2O -> Phosphate + Guanosine  (cytoplasm)
   Genes: G_PNL94386__46__1 [PNL94386.1] or G_PNL97651__46__1 [PNL97651.1]
   Rhea 27715, 27716; KEGG R01227; MetaNetX MNXR100381

3. Guanosine kinase (GSNK), EC 2.7.1.73
   ATP + Guanosine -> H+ + ADP + GMP  (cytoplasm)
   Rhea 27711, 27710; KEGG R01228; MetaNetX MNXR100432

4. Guanylate kinase (GMP:ATP) (GK1), EC 2.7.4.8
   ATP + GMP <-> ADP + GDP  (cytoplasm)
   Genes: G_PNL97601__46__1 [PNL97601.1]
   Rhea 20783, 20782; KEGG R00332; MetaNetX MNXR100144

5. Nucleoside diphosphatase  UDP (NDP7), EC 3.6.1.6, 3.6.1.5, 3.1.3.2, 3.6.1.9
   H2O + UDP -> H+ + UMP + Phosphate  (cytoplasm)
   Genes: G_PNL96219__46__1 [PNL96219.1] or G_PNL99768__46__1 [PNL99768.1]
   KEGG R00155; MetaNetX MNXR101931

6. 5'-nucleotidase (UMP) (NTD2), EC 3.1.3.5
   UMP + H2O -> Phosphate + Uridine  (cytoplasm)
   Genes: G_PNL94386__46__1 [PNL94386.1] or G_PNL97651__46__1 [PNL97651.1]
   Rhea 29362, 29360; KEGG R00963; MetaNetX MNXR102032

7. Pyrimidine-nucleoside phosphorylase (uracil) (PYNP2r), EC 2.4.2.3, 2.4.2.2
   Phosphate + Uridine <-> Alpha-D-Ribose 1-phosphate + Uracil  (cytoplasm)
   Rhea 24391, 24388; KEGG R01876; MetaNetX MNXR103377

8. Purine-nucleoside phosphorylase (Adenosine) (PUNP1), EC 2.4.2.1
   Phosphate + Adenosine <-> Alpha-D-Ribose 1-phosphate + Adenine  (cytoplasm)
   Rhea 27644, 27645; KEGG R01561; MetaNetX MNXR103343

9. Purine-nucleoside phosphorylase (Deoxyadenosine) (PUNP2), EC 2.4.2.1
   Phosphate + Deoxyadenosine <-> 2-Deoxy-D-ribose 1-phosphate + Adenine  (cytoplasm)
   Rhea 27743, 27742; KEGG R02557; MetaNetX MNXR103344

10. Deoxyuridine phosphorylase (DURIPP), EC 2.4.2.3, 2.4.2.1, 2.4.2.4, 2.4.2.2
   Deoxyuridine + Phosphate <-> 2-Deoxy-D-ribose 1-phosphate + Uracil  (cytoplasm)
   Rhea 22825, 22824; KEGG R02484; MetaNetX MNXR97818

11. Thymidine phosphorylase (TMDPP), EC 2.4.2.4, 2.4.2.2
   Phosphate + Thymidine <-> 2-Deoxy-D-ribose 1-phosphate + Thymine  (cytoplasm)
   Rhea 16040, 16038; KEGG R01570; MetaNetX MNXR104887

12. Uracil phosphoribosyltransferase (UPPRT), EC 2.4.2.9
   Uracil + 5-Phospho-alpha-D-ribose 1-diphosphate -> UMP + Diphosphate  (cytoplasm)
   Genes: G_PNL95725__46__1 [PNL95725.1]
   Rhea 13018, 13019; KEGG R00966; MetaNetX MNXR105142

13. UMP kinase (UMPK), EC 2.7.4.4, 2.7.4.22, 2.7.4.14
   UMP + ATP <-> ADP + UDP  (cytoplasm)
   Genes: G_PNL97785__46__1 [PNL97785.1]
   Rhea 24400, 24402; KEGG R00158; MetaNetX MNXR105118

14. Dihydrouracil dehydrogenase (NAD) (DURADx), EC 1.3.1.1
   Nicotinamide adenine dinucleotide + 5,6-dihydrouracil <-> H+ + Uracil + Nicotinamide adenine dinucleotide - reduced  (cytoplasm)
   Genes: G_PNL99870__46__1 [PNL99870.1]
   Rhea 20189, 20192; KEGG R00977; MetaNetX MNXR97816

15. Pyrimidine oxygenase (PYROX)
   H+ + O2 + Uracil + Nicotinamide adenine dinucleotide - reduced -> Ureidoacrylate peracid + Nicotinamide adenine dinucleotide  (cytoplasm)
   Genes: G_PNL97357__46__1 [PNL97357.1]
   MetaNetX MNXR103383

16. Adenine phosphoribosyltransferase (ADPT), EC 2.4.2.8, 2.4.2.7
   5-Phospho-alpha-D-ribose 1-diphosphate + Adenine -> Diphosphate + AMP  (cytoplasm)
   Genes: G_PNL94963__46__1 [PNL94963.1]
   Rhea 16610, 16612; KEGG R00190; MetaNetX MNXR95482

17. Adenine deaminase (ADD), EC 3.5.4.2
   H+ + H2O + Adenine -> Ammonium + Hypoxanthine  (cytoplasm)
   Rhea 23690, 23689; KEGG R01244; MetaNetX MNXR95443

18. Hypoxanthine phosphoribosyltransferase (Hypoxanthine) (HXPRT), EC 2.4.2.8
   5-Phospho-alpha-D-ribose 1-diphosphate + Hypoxanthine -> IMP + Diphosphate  (cytoplasm)
   Rhea 17976, 17974; KEGG R01132; MetaNetX MNXR100752

19. 5'-nucleotidase (IMP) (NTD11), EC 3.1.3.5, 3.1.3.99
   IMP + H2O -> Phosphate + Inosine  (cytoplasm)
   Genes: G_PNL94386__46__1 [PNL94386.1] or G_PNL97651__46__1 [PNL97651.1]
   Rhea 27721, 27718; KEGG R01126; MetaNetX MNXR102030

20. Purine-nucleoside phosphorylase (Inosine) (PUNP5), EC 2.4.2.15, 2.4.2.1
   Phosphate + Inosine <-> Alpha-D-Ribose 1-phosphate + Hypoxanthine  (cytoplasm)
   Rhea 27649, 27647; KEGG R01863; MetaNetX MNXR103347

21. Hypoxanthine dehydrogenase (HXAND), EC 1.17.1.4
   Nicotinamide adenine dinucleotide + H2O + Hypoxanthine -> H+ + Xanthine + Nicotinamide adenine dinucleotide - reduced  (cytoplasm)
   Genes: G_PNL97024__46__1 [PNL97024.1]
   Rhea 24671, 24672; KEGG R01768; MetaNetX MNXR100747

22. Xanthine phosphoribosyltransferase (XPPT), EC 2.4.2.8, 2.4.2.22
   Xanthine + 5-Phospho-alpha-D-ribose 1-diphosphate -> Diphosphate + Xanthosine 5'-phosphate  (cytoplasm)
   Genes: G_PNL98368__46__1 [PNL98368.1]
   Rhea 10800, 10803; KEGG R02142; MetaNetX MNXR105243

23. 5'-nucleotidase (XMP) (NTD10), EC 3.1.3.5
   Xanthosine 5'-phosphate + H2O -> Xanthosine + Phosphate  (cytoplasm)
   Genes: G_PNL94386__46__1 [PNL94386.1] or G_PNL97651__46__1 [PNL97651.1]
   Rhea 28532, 28530; KEGG R02719; MetaNetX MNXR102029

24. Xanthine dehydrogenase (XAND), EC 1.17.1.4
   Xanthine + Nicotinamide adenine dinucleotide + H2O -> H+ + Nicotinamide adenine dinucleotide - reduced + Urate  (cytoplasm)
   Genes: G_PNL97024__46__1 [PNL97024.1]
   Rhea 16669, 16670; KEGG R02103; MetaNetX MNXR105225

25. Insosine kinase (INSK), EC 2.7.1.73
   ATP + Inosine -> H+ + IMP + ADP  (cytoplasm)
   Rhea 21142, 21143; KEGG R01131; MetaNetX MNXR100845

26. Uridine kinase  ATPUridine (URIK1), EC 2.7.1.48, 2.7.1.213
   ATP + Uridine -> H+ + UMP + ADP  (cytoplasm)
   Rhea 16828, 16826; KEGG R00964; MetaNetX MNXR105162

27. Nucleoside triphosphate tripolyhydrolase (NTPTP2)
   H2O + GTP -> Inorganic triphosphate + Guanosine  (cytoplasm)
   Genes: G_PNL94779__46__1 [PNL94779.1]
   Rhea 30562, 30559; MetaNetX MNXR102058

28. Ribonucleoside-diphosphate reductase (ADP) (RNDR1), EC 1.17.4.1
   ADP + Reduced thioredoxin -> DADP + Oxidized thioredoxin + H2O  (cytoplasm)
   Genes: G_PNL94046__46__1 [PNL94046.1] and G_PNL94047__46__1 [PNL94047.1]
   KEGG R02017; MetaNetX MNXR104060

29. Nucleoside-diphosphate kinase (ATP:dADP) (NDPK8), EC 2.7.4.6
   DADP + ATP <-> ADP + DATP  (cytoplasm)
   Genes: G_PNL98382__46__1 [PNL98382.1]
   Rhea 27675, 27674; KEGG R01137; MetaNetX MNXR101940

30. DATP amine hydrolysis (spontaneous) (DATPHs)
   H+ + DATP + H2O -> Ammonium + DITP(4-)  (cytoplasm)
   Genes: none (spontaneous)
   MetaNetX MNXR97174

31. Nucleoside triphosphate pyrophosphorylase (ditp) (NTPP10), EC 3.6.1.66, 3.6.1.-
   DITP(4-) + H2O -> H+ + DIMP C10H12N4O7P + Diphosphate  (cytoplasm)
   Genes: G_PNL99751__46__1 [PNL99751.1]
   Rhea 28343, 28342; KEGG R03531; MetaNetX MNXR102050

32. 5'-nucleotidase (dIMP) (NTD12)
   DIMP C10H12N4O7P + H2O -> Phosphate + Deoxyinosine  (cytoplasm)
   Genes: G_PNL97651__46__1 [PNL97651.1]
   Rhea 29386, 29384; MetaNetX MNXR102031

33. Nucleoside triphosphate pyrophosphorylase (datp) (NTPP5), EC 3.6.1.19, 3.6.1.9
   DATP + H2O -> H+ + Diphosphate + DAMP  (cytoplasm)
   Genes: G_PNL99768__46__1 [PNL99768.1]
   Rhea 28336, 28337; MetaNetX MNXR97173

34. 5'-nucleotidase (dAMP) (NTD6), EC 3.1.3.5, 3.1.3.89
   H2O + DAMP -> Phosphate + Deoxyadenosine  (cytoplasm)
   Genes: G_PNL97651__46__1 [PNL97651.1]
   Rhea 29371, 29374; KEGG R02088; MetaNetX MNXR102036

35. Deoxyadenosine deaminase (DADA), EC 3.5.4.4
   H+ + Deoxyadenosine + H2O -> Ammonium + Deoxyinosine  (cytoplasm)
   Genes: G_PNL96551__46__1 [PNL96551.1]
   Rhea 28193, 28190; KEGG R02556; MetaNetX MNXR97076

36. Deoxyadenylate kinase (DADK), EC 2.7.4.11, 2.7.4.13, 2.7.4.3
   ATP + DAMP <-> DADP + ADP  (cytoplasm)
   Genes: G_PNL96646__46__1 [PNL96646.1]
   Rhea 23100, 23103; KEGG R01547; MetaNetX MNXR96117

37. Ribonucleoside-diphosphate reductase (UDP) (RNDR4), EC 1.17.4.1
   Reduced thioredoxin + UDP -> DUDP + Oxidized thioredoxin + H2O  (cytoplasm)
   Genes: G_PNL94046__46__1 [PNL94046.1] and G_PNL94047__46__1 [PNL94047.1]
   KEGG R02018; MetaNetX MNXR104066

38. Nucleoside-diphosphate kinase (ATP:dUDP) (NDPK6), EC 2.7.4.6
   DUDP + ATP <-> DUTP + ADP  (cytoplasm)
   Genes: G_PNL98382__46__1 [PNL98382.1]
   Rhea 28584, 28583; KEGG R02331; MetaNetX MNXR101938

39. DUTP diphosphatase (DUTPDP), EC 3.6.1.-, 3.6.1.23, 3.6.1.9
   DUTP + H2O -> H+ + Diphosphate + DUMP  (cytoplasm)
   Genes: G_PNL96689__46__1 [PNL96689.1] or G_PNL99768__46__1 [PNL99768.1]
   Rhea 10251, 10249; KEGG R02100; MetaNetX MNXR97822

40. Thymidylate synthase (TMDS), EC 2.1.1.45
   5,10-Methylenetetrahydrofolate + DUMP -> DTMP + 7,8-Dihydrofolate  (cytoplasm)
   Genes: G_PNL95343__46__1 [PNL95343.1]
   Rhea 12106, 12104; KEGG R02101; MetaNetX MNXR104889

41. 5'-nucleotidase (dTMP) (NTD5), EC 3.1.3.35, 3.1.3.89, 3.1.3.5
   DTMP + H2O -> Phosphate + Thymidine  (cytoplasm)
   Genes: G_PNL97651__46__1 [PNL97651.1]
   Rhea 11081, 11083; KEGG R01569; MetaNetX MNXR102035

42. Thymidine kinase (ATP:thymidine) (TMDK1), EC 2.7.1.145, 2.7.1.21
   Thymidine + ATP -> H+ + ADP + DTMP  (cytoplasm)
   Genes: G_PNL94166__46__1 [PNL94166.1] or G_PNL99538__46__1 [PNL99538.1]
   Rhea 19130, 19132; KEGG R01567; MetaNetX MNXR104885

43. DTMP kinase (DTMPK), EC 2.7.4.13, 2.7.4.12, 2.7.4.9
   ATP + DTMP <-> ADP + DTDP  (cytoplasm)
   Genes: G_PNL97754__46__1 [PNL97754.1]
   Rhea 13520, 13518; KEGG R02094; MetaNetX MNXR97804

44. Nucleoside-diphosphate kinase (ATP:dTDP) (NDPK4), EC 2.7.4.6
   ATP + DTDP <-> ADP + DTTP  (cytoplasm)
   Genes: G_PNL98382__46__1 [PNL98382.1]
   Rhea 27682, 27684; KEGG R02093; MetaNetX MNXR101937

45. Nucleoside triphosphate pyrophosphorylase (dttp) (NTPP7), EC 3.6.1.19, 3.6.1.9
   DTTP + H2O -> H+ + DTMP + Diphosphate  (cytoplasm)
   Genes: G_PNL99768__46__1 [PNL99768.1]
   Rhea 28537, 28534; KEGG R11323; MetaNetX MNXR97809

46. RE2954 (PYK6)
   Phosphoenolpyruvate + H+ + DTDP -> DTTP + Pyruvate  (cytoplasm)
   Genes: G_PNL99351__46__1 [PNL99351.1]

47. 5'-nucleotidase (dUMP) (NTD1), EC 3.1.3.5, 3.1.3.89
   H2O + DUMP -> Deoxyuridine + Phosphate  (cytoplasm)
   Genes: G_PNL94386__46__1 [PNL94386.1] or G_PNL97651__46__1 [PNL97651.1]
   Rhea 29358, 29355; KEGG R02102; MetaNetX MNXR102028

48. Deoxyuridine kinase (ATP:Deoxyuridine) (DURIK1), EC 2.7.1.145, 2.7.1.21
   Deoxyuridine + ATP -> H+ + ADP + DUMP  (cytoplasm)
   Genes: G_PNL99730__46__1 [PNL99730.1]
   Rhea 28209, 28206; KEGG R02099; MetaNetX MNXR97817

49. 5'-nucleotidase (CMP) (NTD4), EC 3.1.3.5, 3.1.3.91
   H2O + CMP -> Cytidine + Phosphate  (cytoplasm)
   Genes: G_PNL97651__46__1 [PNL97651.1]
   Rhea 29370, 29368; KEGG R00511; MetaNetX MNXR102034

50. Cytidine kinase (GTP) (CYTDK2), EC 2.7.1.48, 2.7.1.213
   Cytidine + GTP -> H+ + GDP + CMP  (cytoplasm)
   Genes: G_PNL98184__46__1 [PNL98184.1]
   Rhea 28165, 28164; KEGG R00517; MetaNetX MNXR97042

51. ATP:cytidine 5'-phosphotransferase (CYTDK1), EC 2.7.1.48, 2.7.1.213
   Cytidine + ATP -> H+ + ADP + CMP  (cytoplasm)
   Rhea 24675, 24676; KEGG R00513; MetaNetX MNXR97041

52. 5'-nucleotidase (AMP) (NTD7), EC 3.1.3.5
   H2O + AMP -> Phosphate + Adenosine  (cytoplasm)
   Genes: G_PNL94386__46__1 [PNL94386.1] or G_PNL97651__46__1 [PNL97651.1]
   Rhea 29376, 29378; KEGG R00183; MetaNetX MNXR102037

53. Adenosine kinase (ADNK1), EC 2.7.1.74, 2.7.1.20
   ATP + Adenosine -> H+ + ADP + AMP  (cytoplasm)
   Genes: G_PNL96646__46__1 [PNL96646.1]
   Rhea 20827, 20824; KEGG R00185; MetaNetX MNXR95456

54. Adenosine deaminase (ADA), EC 3.5.4.4
   H+ + Adenosine + H2O -> Ammonium + Inosine  (cytoplasm)
   Genes: G_PNL96551__46__1 [PNL96551.1]
   Rhea 24411, 24408; KEGG R01560; MetaNetX MNXR95432

55. Adenylate kinase (ADK1), EC 2.7.4.3
   ATP + AMP <-> 2 ADP  (cytoplasm)
   Genes: G_PNL96646__46__1 [PNL96646.1]
   Rhea 12975, 12973; KEGG R00127; MetaNetX MNXR95450

56. Nucleoside-diphosphate kinase (ATP:UDP) (NDPK2), EC 2.7.4.6
   ATP + UDP <-> ADP + UTP  (cytoplasm)
   Genes: G_PNL98382__46__1 [PNL98382.1]
   Rhea 25101, 25098; KEGG R00156; MetaNetX MNXR101935

57. Ribonucleoside-triphosphate reductase (UTP) (flavodoxin) (RNTR4c2)
   2 Flavodoxin reduced + 2 H+ + UTP -> DUTP + H2O + 2 Flavodoxin semi oxidized  (cytoplasm)
   Genes: G_PNL98873__46__1 [PNL98873.1]
   MetaNetX MNXR104081

58. Nucleoside triphosphate pyrophosphorylase (utp) (NTPP8), EC 3.6.1.8, 3.6.1.9
   UTP + H2O -> H+ + UMP + Diphosphate  (cytoplasm)
   Genes: G_PNL99768__46__1 [PNL99768.1]
   Rhea 29397, 29398; KEGG R00662; MetaNetX MNXR102055

59. Nucleoside-diphosphate kinase (ATP:GDP) (NDPK1), EC 2.7.4.6
   ATP + GDP <-> ADP + GTP  (cytoplasm)
   Genes: G_PNL98382__46__1 [PNL98382.1]
   Rhea 27689, 27686; KEGG R00330; MetaNetX MNXR96119

60. ADPribose diphosphatase (ADPRDP), EC 3.6.1.13
   ADPribose + H2O -> Alpha-D-Ribose 5-phosphate + 2 H+ + AMP  (cytoplasm)
   Genes: G_PNL99207__46__1 [PNL99207.1] or G_PNL99643__46__1 [PNL99643.1]
   MetaNetX MNXR95480

61. AMP nucleosidase (AMPN), EC 3.2.2.4
   H2O + AMP -> Alpha-D-Ribose 5-phosphate + Adenine  (cytoplasm)
   Genes: G_PNL99752__46__1 [PNL99752.1]
   MetaNetX MNXR95827

62. Cytosine deaminase (CSND), EC 3.5.4.1
   H+ + H2O + Cytosine -> Ammonium + Uracil  (cytoplasm)
   Genes: G_PNL94620__46__1 [PNL94620.1] or G_PNL94620__46__1 [PNL94620.1] or G_PNL99883__46__1 [PNL99883.1]
   Rhea 20605, 20606; KEGG R00974; MetaNetX MNXR96927

63. Ap5A hydrolase (AP5AH), EC 3.6.1.61
   H2O + P1,P5-Bis(5'-adenosyl) pentaphosphate -> 2 H+ + ADP + ATP  (cytoplasm)
   Genes: G_PNL94074__46__1 [PNL94074.1]
   Rhea 30528, 30530; KEGG R09880; MetaNetX MNXR95859

64. Adenylate cyclase (ADNCYC), EC 4.6.1.1
   ATP -> Diphosphate + CAMP  (cytoplasm)
   Genes: G_PNL95394__46__1 [PNL95394.1] or G_PNL95394__46__1 [PNL95394.1] or G_PNL94980__46__1 [PNL94980.1]
   Rhea 15389, 15390; KEGG R00089; MetaNetX MNXR95444

65. 3',5'-cyclic-nucleotide phosphodiesterase (PDE1), EC 3.1.4.53, 3.1.4.17
   H2O + CAMP -> H+ + AMP  (cytoplasm)
   Genes: G_PNL94524__46__1 [PNL94524.1] or G_PNL94441__46__1 [PNL94441.1]
   Rhea 25278, 25280; KEGG R00191; MetaNetX MNXR95886

66. Nucleoside-triphosphatase (GTP) (NTP3), EC 3.6.1.5, 3.6.5.5, 3.6.1.15, 3.6.5.3, 3.6.5.1, 3.6.5.2, 3.6.5.6, 3.6.5.4
   H2O + GTP -> H+ + Phosphate + GDP  (cytoplasm)
   Genes: G_PNL98679__46__1 [PNL98679.1] or G_PNL94325__46__1 [PNL94325.1] or G_PNL94854__46__1 [PNL94854.1] or G_PNL98373__46__1 [PNL98373.1]
   Rhea 19669, 19671; KEGG R00335; MetaNetX MNXR102043

67. Adentylate kinase (GTP) (ADK3), EC 2.7.4.10, 2.7.4.4
   GTP + AMP <-> ADP + GDP  (cytoplasm)
   Genes: G_PNL96646__46__1 [PNL96646.1]
   Rhea 29865, 29863; MetaNetX MNXR95452

68. Gp4G hydrolase (GP4GH)
   P1,P4-Bis(5'-guanosyl) tetraphosphate + H2O -> 2 H+ + 2 GDP  (cytoplasm)
   Genes: G_PNL94074__46__1 [PNL94074.1]
   Rhea 30204, 30205; MetaNetX MNXR100398

69. Cytidylate kinase (CMP) (CYTK1), EC 2.7.4.25, 2.7.4.14
   ATP + CMP <-> ADP + CDP  (cytoplasm)
   Genes: G_PNL98708__46__1 [PNL98708.1]
   Rhea 11603, 11601; KEGG R00512; MetaNetX MNXR97047

70. CDP phosphohydrolase (CDPPH), EC 3.6.1.6, 3.6.1.5
   H2O + CDP -> H+ + Phosphate + CMP  (cytoplasm)
   KEGG R00514; MetaNetX MNXR96559

71. Ribonucleoside-diphosphate reductase (CDP) (RNDR3), EC 1.17.4.1
   Reduced thioredoxin + CDP -> Oxidized thioredoxin + H2O + DCDP  (cytoplasm)
   Genes: G_PNL94046__46__1 [PNL94046.1] and G_PNL94047__46__1 [PNL94047.1]
   KEGG R02024; MetaNetX MNXR104064

72. Nucleoside-diphosphate kinase (ATP:dCDP) (NDPK7), EC 2.7.4.6
   ATP + DCDP <-> ADP + DCTP  (cytoplasm)
   Genes: G_PNL98382__46__1 [PNL98382.1]
   Rhea 27678, 27681; KEGG R02326; MetaNetX MNXR101939

73. DCTP deaminase (DCTPD), EC 3.5.4.13
   H+ + DCTP + H2O -> DUTP + Ammonium  (cytoplasm)
   Genes: G_PNL95321__46__1 [PNL95321.1]
   Rhea 22683, 22681; KEGG R02325; MetaNetX MNXR97201

74. Nucleoside triphosphate pyrophosphorylase (dctp) (NTPP3), EC 3.6.1.9, 3.6.1.12, 3.6.1.65
   DCTP + H2O -> H+ + Diphosphate + DCMP  (cytoplasm)
   Genes: G_PNL99768__46__1 [PNL99768.1]
   Rhea 22637, 22636; KEGG R01668; MetaNetX MNXR97203

75. Cytidylate kinase (dCMP) (CYTK2), EC 2.7.4.13, 2.7.4.14, 2.7.4.25
   ATP + DCMP <-> ADP + DCDP  (cytoplasm)
   Genes: G_PNL98708__46__1 [PNL98708.1]
   Rhea 25096, 25094; KEGG R01665; MetaNetX MNXR97053

76. 5'-nucleotidase (dCMP) (NTD3), EC 3.1.3.5, 3.1.3.89
   DCMP + H2O -> Phosphate + Deoxycytidine  (cytoplasm)
   Genes: G_PNL94386__46__1 [PNL94386.1] or G_PNL97651__46__1 [PNL97651.1]
   Rhea 29364, 29365; KEGG R01664; MetaNetX MNXR102033

77. Nucleoside-diphosphate kinase (ATP:CDP) (NDPK3), EC 2.7.4.6
   ATP + CDP <-> CTP + ADP  (cytoplasm)
   Genes: G_PNL98382__46__1 [PNL98382.1]
   Rhea 25240, 25239; KEGG R00570; MetaNetX MNXR101936

78. Nucleoside-triphosphatase (CTP) (NTP5), EC 3.6.1.5, 3.6.1.15
   CTP + H2O -> H+ + Phosphate + CDP  (cytoplasm)
   Genes: G_PNL98679__46__1 [PNL98679.1]
   Rhea 29389, 29387; KEGG R00569; MetaNetX MNXR102045

79. Ribonucleoside-diphosphate reductase (CDP) (glutaredoxin) (RNDR3b)
   Glutaredoxin (reduced) + CDP -> H2O + DCDP + Glutaredoxin (oxidized)  (cytoplasm)
   Genes: G_PNL94046__46__1 [PNL94046.1]
   MetaNetX MNXR104065

80. Pyruvate kinase(4) (PYK4), EC 2.7.1.40
   Phosphoenolpyruvate + H+ + CDP -> CTP + Pyruvate  (cytoplasm)
   Genes: G_PNL99351__46__1 [PNL99351.1]
   KEGG R00572; MetaNetX MNXR103373

81. Ribonucleoside-triphosphate reductase (CTP) (flavodoxin) (RNTR3c2)
   2 Flavodoxin reduced + 2 H+ + CTP -> DCTP + H2O + 2 Flavodoxin semi oxidized  (cytoplasm)
   Genes: G_PNL98873__46__1 [PNL98873.1]
   MetaNetX MNXR104078

82. Nucleoside triphosphate pyrophosphorylase (ctp) (NTPP4), EC 3.6.1.8, 3.6.1.9, 3.6.1.65
   CTP + H2O -> H+ + Diphosphate + CMP  (cytoplasm)
   Genes: G_PNL99768__46__1 [PNL99768.1]
   Rhea 27765, 27763; KEGG R00515; MetaNetX MNXR102053

83. 5'-nucleotidase (dGMP) (NTD8pp), EC 3.1.3.5, 3.1.3.89
   H2O + DGMP -> Deoxyguanosine + Phosphate  (periplasm)
   Genes: G_PNL94386__46__1 [PNL94386.1] or G_PNL97651__46__1 [PNL97651.1]
   Rhea 29382, 29380; KEGG R01968; MetaNetX MNXR102038

84. Ribonucleoside-diphosphate reductase (UDP) (glutaredoxin) (RNDR4b)
   Glutaredoxin (reduced) + UDP -> DUDP + H2O + Glutaredoxin (oxidized)  (cytoplasm)
   Genes: G_PNL94046__46__1 [PNL94046.1]
   MetaNetX MNXR104067

85. Ribonucleoside-diphosphate reductase (ADP) (glutaredoxin) (RNDR1b)
   ADP + Glutaredoxin (reduced) -> DADP + H2O + Glutaredoxin (oxidized)  (cytoplasm)
   Genes: (G_PNL94047__46__1 [PNL94047.1] and G_PNL94046__46__1 [PNL94046.1]) or (G_PNL97237__46__1 [PNL97237.1] and G_PNL97239__46__1 [PNL97239.1])
   MetaNetX MNXR104061

86. Ribonucleoside-diphosphate reductase (GDP) (glutaredoxin) (RNDR2b)
   Glutaredoxin (reduced) + GDP -> DGDP + H2O + Glutaredoxin (oxidized)  (cytoplasm)
   Genes: (G_PNL94047__46__1 [PNL94047.1] and G_PNL94046__46__1 [PNL94046.1]) or (G_PNL97237__46__1 [PNL97237.1] and G_PNL97239__46__1 [PNL97239.1])
   MetaNetX MNXR104063

87. Nucleoside-diphosphate kinase (ATP:dGDP) (NDPK5), EC 2.7.4.6
   DGDP + ATP <-> ADP + DGTP  (cytoplasm)
   Genes: G_PNL98382__46__1 [PNL98382.1]
   Rhea 27692, 27690; KEGG R01857; MetaNetX MNXR96118

88. Nucleoside triphosphate tripolyhydrolase (NTPTP1), EC 3.1.5.1
   H2O + DGTP -> Inorganic triphosphate + Deoxyguanosine  (cytoplasm)
   Genes: G_PNL94779__46__1 [PNL94779.1]
   Rhea 15196, 15195; KEGG R01856; MetaNetX MNXR102057

89. Nucleoside triphosphate pyrophosphorylase (dgtp) (NTPP1), EC 3.6.1.-, 3.6.1.19, 3.6.1.9
   H2O + DGTP -> H+ + Diphosphate + DGMP  (cytoplasm)
   Genes: G_PNL99768__46__1 [PNL99768.1]
   Rhea 28364, 28363; KEGG R01855; MetaNetX MNXR102049

90. 5'-nucleotidase (dGMP) (NTD8), EC 3.1.3.5, 3.1.3.89
   DGMP + H2O -> Phosphate + Deoxyguanosine  (cytoplasm)
   Genes: G_PNL94386__46__1 [PNL94386.1] or G_PNL97651__46__1 [PNL97651.1]
   Rhea 29382, 29380; KEGG R01968; MetaNetX MNXR102038

91. Deoxyguanylate kinase (dGMP:ATP) (DGK1), EC 2.7.4.13, 2.7.4.12, 2.7.4.8
   ATP + DGMP <-> ADP + DGDP  (cytoplasm)
   Genes: G_PNL97601__46__1 [PNL97601.1]
   Rhea 12697, 12699; KEGG R02090; MetaNetX MNXR97320

92. Guanylate cyclase (GUACYC), EC 4.6.1.2, 4.6.1.1
   GTP -> Diphosphate + 3',5'-Cyclic GMP  (cytoplasm)
   Genes: G_PNL95394__46__1 [PNL95394.1] or G_PNL95394__46__1 [PNL95394.1] or G_PNL94980__46__1 [PNL94980.1]
   Rhea 13668, 13667; KEGG R00434; MetaNetX MNXR100463

93. 3',5'-cyclic-nucleotide phosphodiesterase (PDE4), EC 3.1.4.35, 3.1.4.17
   H2O + 3',5'-Cyclic GMP -> H+ + GMP  (cytoplasm)
   Genes: G_PNL94524__46__1 [PNL94524.1] or G_PNL94441__46__1 [PNL94441.1]
   Rhea 16957, 16958; KEGG R01234; MetaNetX MNXR100078

94. ATP amine hydrolysis (spontaneous) (ATPHs), EC 3.5.4.17, 3.5.4.18
   H+ + ATP + H2O -> Ammonium + ITP  (cytoplasm)
   Genes: none (spontaneous)
   Rhea 13038, 13040; KEGG R00088; MetaNetX MNXR96130

95. Adentylate kinase (ITP) (ADK4)
   ITP + AMP <-> ADP + IDP  (cytoplasm)
   Genes: G_PNL96646__46__1 [PNL96646.1]
   Rhea 29868, 29870; MetaNetX MNXR95453

96. Nucleoside-triphosphatase (ITP) (NTP10), EC 3.6.1.5
   H2O + ITP -> H+ + Phosphate + IDP  (cytoplasm)
   Genes: G_PNL98679__46__1 [PNL98679.1]
   Rhea 28331, 28332; KEGG R00719; MetaNetX MNXR100892

97. Nucleoside triphosphate pyrophosphorylase (itp) (NTPP9), EC 3.6.1.8, 3.6.1.-, 3.6.1.9
   H2O + ITP -> H+ + IMP + Diphosphate  (cytoplasm)
   Genes: G_PNL99768__46__1 [PNL99768.1]
   Rhea 29399, 29402; KEGG R00720; MetaNetX MNXR102056

98. 5'-nucleotidase (XMP) (NTD10pp), EC 3.1.3.5
   H2O + Xanthosine 5'-phosphate -> Xanthosine + Phosphate  (periplasm)
   Genes: G_PNL94386__46__1 [PNL94386.1] or G_PNL97651__46__1 [PNL97651.1]
   Rhea 28532, 28530; KEGG R02719; MetaNetX MNXR102029

99. 5'-nucleotidase (dUMP) (NTD1pp), EC 3.1.3.5, 3.1.3.89
   DUMP + H2O -> Deoxyuridine + Phosphate  (periplasm)
   Genes: G_PNL94386__46__1 [PNL94386.1] or G_PNL97651__46__1 [PNL97651.1]
   Rhea 29358, 29355; KEGG R02102; MetaNetX MNXR102028

100. 5'-nucleotidase (UMP) (NTD2pp), EC 3.1.3.5
   H2O + UMP -> Uridine + Phosphate  (periplasm)
   Genes: G_PNL94386__46__1 [PNL94386.1] or G_PNL97651__46__1 [PNL97651.1]
   Rhea 29362, 29360; KEGG R00963; MetaNetX MNXR102032

101. 5'-nucleotidase (dCMP) (NTD3pp), EC 3.1.3.5, 3.1.3.89
   H2O + DCMP -> Deoxycytidine + Phosphate  (periplasm)
   Genes: G_PNL94386__46__1 [PNL94386.1] or G_PNL97651__46__1 [PNL97651.1]
   Rhea 29364, 29365; KEGG R01664; MetaNetX MNXR102033

102. 5'-nucleotidase (CMP) (NTD4pp), EC 3.1.3.5, 3.1.3.91
   H2O + CMP -> Cytidine + Phosphate  (periplasm)
   Genes: G_PNL94386__46__1 [PNL94386.1] or G_PNL97651__46__1 [PNL97651.1]
   Rhea 29370, 29368; KEGG R00511; MetaNetX MNXR102034

103. 5'-nucleotidase (dTMP) (NTD5pp), EC 3.1.3.35, 3.1.3.89, 3.1.3.5
   H2O + DTMP -> Thymidine + Phosphate  (periplasm)
   Genes: G_PNL94386__46__1 [PNL94386.1] or G_PNL97651__46__1 [PNL97651.1]
   Rhea 11081, 11083; KEGG R01569; MetaNetX MNXR102035

104. 5'-nucleotidase (dAMP) (NTD6pp), EC 3.1.3.5, 3.1.3.89
   H2O + DAMP -> Phosphate + Deoxyadenosine  (periplasm)
   Genes: G_PNL94386__46__1 [PNL94386.1] or G_PNL97651__46__1 [PNL97651.1]
   Rhea 29371, 29374; KEGG R02088; MetaNetX MNXR102036

105. 5'-nucleotidase (AMP) (NTD7pp), EC 3.1.3.5
   H2O + AMP -> Adenosine + Phosphate  (periplasm)
   Genes: G_PNL94386__46__1 [PNL94386.1] or G_PNL97651__46__1 [PNL97651.1]
   Rhea 29376, 29378; KEGG R00183; MetaNetX MNXR102037

106. 5'-nucleotidase (GMP) (NTD9pp), EC 3.1.3.5
   H2O + GMP -> Guanosine + Phosphate  (periplasm)
   Genes: G_PNL94386__46__1 [PNL94386.1] or G_PNL97651__46__1 [PNL97651.1]
   Rhea 27715, 27716; KEGG R01227; MetaNetX MNXR100381

107. Ribonucleoside-diphosphate reductase (GDP) (RNDR2), EC 1.17.4.1
   GDP + Reduced thioredoxin -> DGDP + Oxidized thioredoxin + H2O  (cytoplasm)
   Genes: G_PNL94046__46__1 [PNL94046.1] and G_PNL94047__46__1 [PNL94047.1]
   KEGG R02019; MetaNetX MNXR104062

108. Guanine phosphoribosyltransferase (GUAPRT), EC 2.4.2.8, 2.4.2.7, 2.4.2.22
   Guanine + 5-Phospho-alpha-D-ribose 1-diphosphate -> Diphosphate + GMP  (cytoplasm)
   Genes: G_PNL98368__46__1 [PNL98368.1] or G_PNL94963__46__1 [PNL94963.1]
   Rhea 25427, 25426; KEGG R01229; MetaNetX MNXR100409

109. 5'-nucleotidase (IMP) (NTD11pp), EC 3.1.3.5, 3.1.3.99
   H2O + IMP -> Inosine + Phosphate  (periplasm)
   Genes: G_PNL94386__46__1 [PNL94386.1] or G_PNL97651__46__1 [PNL97651.1]
   Rhea 27721, 27718; KEGG R01126; MetaNetX MNXR102030

110. Diguanylate cyclase (DGUNC)
   2 GTP -> Cyclic diguanosine monophosphate + 2 Diphosphate  (cytoplasm)
   Genes: G_PNL97454__46__1 [PNL97454.1] or G_PNL98593__46__1 [PNL98593.1] or G_PNL95513__46__1 [PNL95513.1] or G_PNL94108__46__1 [PNL94108.1] or G_PNL96474__46__1 [PNL96474.1]
   MetaNetX MNXR97353

111. Linear diguanylate phosphodiesterase (LDGUNPD)
   5-Phosphoguanylyl(3->5)guanosine + H2O -> H+ + 2 GMP  (cytoplasm)
   Genes: G_PNL97990__46__1 [PNL97990.1]
   MetaNetX MNXR101036

112. Ribonucleoside-triphosphate reductase (ATP) (flavodoxin) (RNTR1c2)
   2 Flavodoxin reduced + 2 H+ + ATP -> DATP + H2O + 2 Flavodoxin semi oxidized  (cytoplasm)
   Genes: G_PNL98873__46__1 [PNL98873.1]
   MetaNetX MNXR104072

113. Ribonucleoside-triphosphate reductase (GTP) (flavodoxin) (RNTR2c2)
   2 Flavodoxin reduced + 2 H+ + GTP -> H2O + 2 Flavodoxin semi oxidized + DGTP  (cytoplasm)
   Genes: G_PNL98873__46__1 [PNL98873.1]
   MetaNetX MNXR104075

114. Ap4A synthetase (AP4AS), EC 2.7.7
   H+ + 2 ATP -> Diphosphate + P1,P4-Bis(5'-adenosyl) tetraphosphate  (cytoplasm)
   Genes: G_PNL96788__46__1 [PNL96788.1]
   Rhea 34936, 34935; MetaNetX MNXR95858

115. Ap4A hydrolase (AP4AH), EC 3.6.1.41
   H2O + P1,P4-Bis(5'-adenosyl) tetraphosphate -> 2 H+ + 2 ADP  (cytoplasm)
   Genes: G_PNL94074__46__1 [PNL94074.1]
   Rhea 24254, 24253; KEGG R00125; MetaNetX MNXR95856

116. Pyruvate kinase(2) (PYK2), EC 2.7.1.40
   Phosphoenolpyruvate + H+ + UDP -> UTP + Pyruvate  (cytoplasm)
   Genes: G_PNL99351__46__1 [PNL99351.1]
   KEGG R00659; MetaNetX MNXR103372

117. Pyruvate kinase(3) (PYK3), EC 2.7.1.40
   Phosphoenolpyruvate + H+ + GDP -> GTP + Pyruvate  (cytoplasm)
   Genes: G_PNL99351__46__1 [PNL99351.1]
   Rhea 30295, 30296; KEGG R00430; MetaNetX MNXR100460

118. Nicotinate-nucleotide adenylyltransferase (NNATr), EC 2.7.7.18, 2.7.7.1
   H+ + ATP + Nicotinate D-ribonucleotide <-> Diphosphate + Deamino-NAD+  (cytoplasm)
   Genes: G_PNL98435__46__1 [PNL98435.1]
   Rhea 22863, 22861; KEGG R03005; MetaNetX MNXR101978

119. GTP amine hydrolysis (spontaneous) (GTPHs)
   H+ + H2O + GTP -> XTP + Ammonium  (cytoplasm)
   Genes: G_PNL95014__46__1 [PNL95014.1]
   MetaNetX MNXR100459

120. Nucleoside triphosphate pyrophosphorylase (xtp) (NTPP11), EC 3.6.1.66, 3.6.1.-
   XTP + H2O -> H+ + Diphosphate + Xanthosine 5'-phosphate  (cytoplasm)
   Genes: G_PNL99751__46__1 [PNL99751.1]
   Rhea 28613, 28610; KEGG R02720; MetaNetX MNXR102051

121. Nucleoside triphosphate pyrophosphorylase (atp) (NTPP6), EC 3.6.1.8, 3.6.1.9
   ATP + H2O -> H+ + Diphosphate + AMP  (cytoplasm)
   Genes: G_PNL99768__46__1 [PNL99768.1]
   Rhea 14248, 14247; KEGG R00087; MetaNetX MNXR102054

122. Nucleoside triphosphate pyrophosphorylase (gtp) (NTPP2), EC 3.6.1.8, 3.6.1.-, 3.6.1.9
   H2O + GTP -> H+ + Diphosphate + GMP  (cytoplasm)
   Genes: G_PNL99768__46__1 [PNL99768.1]
   Rhea 29391, 29392; KEGG R00426; MetaNetX MNXR102052

123. Peroxyaminoacrylate reductase (POAACR)
   Nicotinamide adenine dinucleotide - reduced + Peroxyaminoacrylate -> Nicotinamide adenine dinucleotide + H2O + 3-Aminoacrylate  (cytoplasm)
   Genes: G_PNL99539__46__1 [PNL99539.1]
   MetaNetX MNXR103056

124. 3-aminoacrylate hydrolase (3AMACHYD), EC 3.5.1.-
   H+ + H2O + 3-Aminoacrylate -> Ammonium + Malonate semialdehyde  (cytoplasm)
   Genes: G_PNL94170__46__1 [PNL94170.1]
   Rhea 34948, 34947; KEGG R09983; MetaNetX MNXR94854

125. Malonic semialdehyde reductase (MSAR), EC 1.1.1.298, 1.1.1.-
   H+ + Malonate semialdehyde + Nicotinamide adenine dinucleotide phosphate - reduced -> Nicotinamide adenine dinucleotide phosphate + 3-Hydroxypropanoate  (cytoplasm)
   Genes: G_PNL94271__46__1 [PNL94271.1]
   Rhea 26439, 26438; KEGG R09289; MetaNetX MNXR101737

126. Carbamate deaminase (CBMD), EC 4.2.1.104, 3.5.1.110
   2 H+ + Carbamate -> Ammonium + CO2  (cytoplasm)
   Genes: G_PNL99630__46__1 [PNL99630.1]
   Rhea 15652, 15651; KEGG R07316; MetaNetX MNXR96481